Model Exported from COBRA Toolbox (emilpaulitz/PCM): MetaCyc:nitrogen remobilization from senescing leaves
Organism: an organism or community that the file does not name
6 reactions and 4 genes.

1. L-glutamate:ferredoxin oxidoreductase (transaminating), EC 1.4.7.1
   alpha-Ketoglutarate, 2-Oxoglutarate + Glutamine + 2 H+, proton + 2 Reduced ferredoxin + 0.30047 prot_G00591 -> 2 Glutamate + 2 Oxidized ferredoxin  (chloroplast)
   Genes: ATAre_1_2G39450

2. L-glutamate:ferredoxin oxidoreductase (transaminating), EC 1.4.7.1
   alpha-Ketoglutarate, 2-Oxoglutarate + Glutamine + 2 H+, proton + 2 Reduced ferredoxin + 0.298901 prot_G01384 -> 2 Glutamate + 2 Oxidized ferredoxin  (chloroplast)
   Genes: ATAre_1_5G13010

3. L-glutamate:ferredoxin oxidoreductase (transaminating), EC 1.4.7.1
   alpha-Ketoglutarate, 2-Oxoglutarate + Glutamine + 2 H+, proton + 2 Reduced ferredoxin + 0.409446 prot_G01422 -> 2 Glutamate + 2 Oxidized ferredoxin  (chloroplast)
   Genes: ATAre_1_5G51380

4. acetyl-CoA:oxaloacetate C-acetyltransferase (thioester-hydrolysing), EC 2.3.3.1, 2.3.3.3, 2.3.3.5, 2.3.3.16
   H2O, water + [FA0705] CoA 2:0 [Acetyl coenzyme A] + Oxaloacetate + 0.448197 prot_standard -> H+, proton + Citrate + CoA  (chloroplast)

5. citrate hydro-lyase (cis-aconitate-forming), EC 4.2.1.3
   Citrate + 4.7337 prot_G00645 -> H2O, water + cis-Aconitate  (chloroplast)
   Genes: ATAre_1_2G13480

6. citrate hydro-lyase (cis-aconitate-forming) (reversible), EC 4.2.1.3
   H2O, water + cis-Aconitate + 4.82473 prot_G00645 -> Citrate  (chloroplast)
   Genes: ATAre_1_2G13480